One subsystem of Path2Models BMID000000141527, a genome-scale metabolic model of Clostridiales genomosp. BVAB3 (strain UPII9-5): 4 reactions and 5 genes.
The model assigns no subsystems; reactions are grouped by the KEGG pathway of their KEGG reaction, so a group may be only a fragment of its pathway. Arrows are two-way because the pipeline did not curate directions.

- a 1,2-diacylglycerol-3-phosphate + CoA <=> 1-acyl-sn-glycerol 3-phosphate + acyl-CoA in the intracellular. acyl-CoA:1-acyl-sn-glycerol-3-phosphate 2-O-acyltransferase (EC 2.3.1.51), encoded by HMPREF0868_1043 or HMPREF0868_1381.
- H(+) + ADP + glycerone phosphate <=> ATP + glycerone in the intracellular. ATP:glycerone phosphotransferase (EC 2.7.1.29), encoded by HMPREF0868_1137 or HMPREF0868_1138.
- H(+) + sn-glycerol 3-phosphate(2-) + ADP <=> ATP + alditol in the intracellular. ATP:glycerol 3-phosphotransferase (EC 2.7.1.30), encoded by HMPREF0868_0596.
- H2O + sn-glycerol 3-phosphate(2-) <=> alditol + phosphate in the intracellular. sn-glycerol-3-phosphate phosphohydrolase (EC 3.1.3.21), encoded by HMPREF0868_0596.

Genes: HMPREF0868_1043, HMPREF0868_1381, HMPREF0868_1137, HMPREF0868_1138, HMPREF0868_0596

Subsystem: Glycerolipid metabolism